One subsystem of Clostridium beijerincki beijerinckii NCIMB 8052 (ModelSEED/ProjectNotebooks), a genome-scale metabolic model of an organism or community that the file does not name: 12 reactions and 13 genes.
The model file names no subsystems; reactions are grouped by the subsystem or pathway that their identifiers have in BiGG, VMH, KEGG or MetaCyc, so a group may be only a fragment of its pathway.

reaction | equation | compartment | EC | gene rule | PMID
ATP:pantothenate 4'-phosphotransferase | ATP + PAN <=> ADP + 4-phosphopantothenate | cytosol | 2.7.1.33 | peg_102 | -
(R)-4'-Phosphopantothenate:L-cysteine ligase | ATP + L-Cysteine + 4-phosphopantothenate => PPi + AMP + (R)-4'-Phosphopantothenoyl-L-cysteine | cytosol | 6.3.2.5, 6.3.2.51 | peg_1135 | -
N-[(R)-4'-Phosphopantothenoyl]-L-cysteine carboxy-lyase | H+ + (R)-4'-Phosphopantothenoyl-L-cysteine => CO2 + Phosphopantetheine | cytosol | 4.1.1.36 | peg_1135 | -
[Acyl-carrier-protein] 4'-pantetheine-phosphohydrolase | H2O + ACP <=> Phosphopantetheine + apo-ACP | cytosol | 3.1.4.14 | peg_1230 | -
ATP:pantetheine-4'-phosphate adenylyltransferase | ATP + Phosphopantetheine <=> PPi + Dephospho-CoA | cytosol | 2.7.7.3 | peg_1152 | -
ATP:dephospho-CoA 3'-phosphotransferase | ATP + Dephospho-CoA => ADP + CoA | cytosol | 2.7.1.24 | peg_796 | -
CoA:apo-[acyl-carrier-protein] pantetheinephosphotransferase | CoA + apo-ACP <=> ACP + Adenosine 3-5-bisphosphate | cytosol | 2.7.8.-, 2.7.8.7 | peg_4792 | -
phosphopantothenate-cysteine ligase | CTP + L-Cysteine + 4-phosphopantothenate => PPi + CMP + (R)-4'-Phosphopantothenoyl-L-cysteine | cytosol | 6.3.2.5 | peg_1135 | -
2,3-Dihydroxy-3-methylbutanoate:NADP+ oxidoreductase (isomerizing) | H+ + NADPH + ALCTT <=> 2,3-Dihydroxy-isovalerate + NADP | cytosol | 1.1.1.86 | peg_218 | -
2,3-Dihydroxy-3-methylbutanoate hydro-lyase | 2,3-Dihydroxy-isovalerate => 3-Methyl-2-oxobutanoate + H2O | cytosol | 4.2.1.9 | peg_4015 or peg_1496 or peg_4047 | -
5,10-Methylenetetrahydrofolate:3-methyl-2-oxobutanoate | 5-10-Methylenetetrahydrofolate + 3-Methyl-2-oxobutanoate + H2O <=> 2-Dehydropantoate + Tetrahydrofolate | cytosol | 2.1.2.11 | peg_2576 | -
(R)-Pantoate:NADP+ 2-oxidoreductase | NADP + Pantoate <=> H+ + 2-Dehydropantoate + NADPH | cytosol | 1.1.1.169 | peg_218 or peg_1225 or peg_1940 | -

Genes: peg_1230, peg_4792, peg_2576, peg_102, peg_1135, peg_796, peg_1152, peg_218, peg_4015, peg_1496, peg_4047, peg_1225, peg_1940

Subsystem: Pantothenate and CoA biosynthesis